di-trans,poly-cis-undecaprenyl phosphate biosynthesis in an organism or community that the file does not name
Subsystem of GCA_013009555.1 (dienerlab/2026_strain_course), a genome-scale metabolic model of an organism or community that the file does not name. It holds 10 reactions and 2 genes.

- 7 Isopentenyldiphosphate + trans,trans,cis-Geranylgeranyl diphosphate -> 7 H+ + 7 PPi + Bactoprenyl diphosphate in the cytosol. (2E,6E)-farnesyl-diphosphate:isopentenyl-diphosphate cistransferase (adding 8 isopentenyl units) (EC 2.5.1.31), encoded by CP046176_1_4127.
- H2O + Bactoprenyl diphosphate -> 2 H+ + Phosphate + Undecaprenylphosphate in the cytosol. Undecaprenyl-diphosphate phosphohydrolase (EC 3.6.1.27), encoded by CP046176_1_4575.
- 8 Isopentenyldiphosphate + Farnesyldiphosphate -> 8 H+ + 8 PPi + Bactoprenyl diphosphate in the cytosol. Undecaprenyl diphosphate synthase (EC 2.5.1.31), encoded by CP046176_1_4127.
- H+ + Isopentenyldiphosphate + trans,trans,cis-Geranylgeranyl diphosphate -> PPi + ditrans,dicis-Pentaprenyl diphosphate in the cytosol. trans,trans,cis-geranylgeranyl-diphosphate:isopentenyl-diphosphate (EC 2.5.1.31), encoded by CP046176_1_4127.
- Isopentenyldiphosphate + ditrans,dicis-Pentaprenyl diphosphate -> H+ + PPi + ditrans,tricis-Hexaprenyl diphosphate in the cytosol. ditrans,dicis-pentaprenyl-diphosphate:isopentenyl-diphosphate (EC 2.5.1.31), encoded by CP046176_1_4127.
- Isopentenyldiphosphate + ditrans,tricis-Hexaprenyl diphosphate -> H+ + PPi + ditrans,tetracis-Heptaprenyl diphosphate in the cytosol. ditrans,tricis-hexaprenyl-diphosphate:isopentenyl-diphosphate (EC 2.5.1.31), encoded by CP046176_1_4127.
- Isopentenyldiphosphate + ditrans,tetracis-Heptaprenyl diphosphate -> H+ + PPi + ditrans,pentacis-Octaprenyl diphosphate in the cytosol. ditrans,tetracis-heptaprenyl-diphosphate:isopentenyl-diphosphate (EC 2.5.1.31), encoded by CP046176_1_4127.
- Isopentenyldiphosphate + ditrans,pentacis-Octaprenyl diphosphate -> H+ + PPi + ditrans,hexacis-Nonaprenyl diphosphate in the cytosol. ditrans,pentacis-octaprenyl-diphosphate:isopentenyl-diphosphate (EC 2.5.1.31), encoded by CP046176_1_4127.
- Isopentenyldiphosphate + ditrans,hexacis-Nonaprenyl diphosphate -> 3 H+ + PPi + all trans Decaprenyl diphosphate in the cytosol. ditrans,hexacis-nonaprenyl-diphosphate:isopentenyl-diphosphate (EC 2.5.1.31), encoded by CP046176_1_4127.
- Isopentenyldiphosphate + all trans Decaprenyl diphosphate -> H+ + PPi + Bactoprenyl diphosphate in the cytosol. Di-trans-poly-cis-decaprenylcistransferase (EC 2.5.1.31), encoded by CP046176_1_4127.

Genes: CP046176_1_4575, CP046176_1_4127